Path2Models BMID000000141502: Phenylalanine metabolism
Organism: Escherichia coli O139:H28 (strain E24377A / ETEC)
34 reactions and 62 genes.
The model assigns no subsystems; reactions are grouped by the KEGG pathway of their KEGG reaction, so a group may be only a fragment of its pathway. Arrows are two-way because the pipeline did not curate directions.

- H2O + 2-Hydroxy-6-oxonona-2,4-diene-1,9-dioate <=> H(+) + succinate(2-) + 2-Hydroxy-2,4-pentadienoate in the intracellular. 2-Hydroxy-6-oxonona-2,4-diene-1,9-dioate succinylhydrolase (EC 3.7.1.-), encoded by EcE24377A_0373.
- H2O + 2-Hydroxy-2,4-pentadienoate <=> 4-hydroxy-2-oxopentanoate in the intracellular. R02601 (EC 4.2.1.-, 4.2.1.80), encoded by EcE24377A_0374 or MetaCyc_GH7P_372_MONOMER.
- pyruvate + acetaldehyde <=> 4-hydroxy-2-oxopentanoate in the intracellular. 4-hydroxy-2-oxopentanoate pyruvate-lyase (acetaldehyde-forming) (EC 4.1.3.39), encoded by EcE24377A_0376 or MetaCyc_GH7P_374_MONOMER.
- H2O + 2-hydroxy-6-ketononatrienedioate <=> H(+) + fumarate(2-) + 2-Hydroxy-2,4-pentadienoate in the intracellular. R06789 (EC 3.7.1.-, 3.7.1.14), encoded by EcE24377A_0373 or MetaCyc_GH7P_371_MONOMER.
- H(+) + 2-Hydroxy-6-oxonona-2,4-diene-1,9-dioate <=> dioxygen + 3-(2,3-dihydroxyphenyl)propanoate in the intracellular. R04376 (EC 1.13.11.16), encoded by EcE24377A_0372.
- H2O + NAD(+) + 3-(2,3-dihydroxyphenyl)propanoate <=> H(+) + NADH(2-) + 3-(3-hydroxyphenyl)propanoate + dioxygen in the intracellular. 3-(3-hydroxyphenyl)propanoate,NADH:oxygen oxidoreductase (2-hydroxylating) (EC 1.14.13.127), encoded by EcE24377A_0371 or MetaCyc_GH7P_369_MONOMER.
- H(+) + NADH(2-) + 3-coumarate + dioxygen <=> 2,3-dihydroxy-trans-cinnamate + H2O + NAD(+) in the intracellular. (2E)-3-(3-hydroxyphenyl)prop-2-enoate,NADH:oxygen oxidoreductase (2-hydroxylating) (EC 1.14.13.127), encoded by EcE24377A_0371 or MetaCyc_GH7P_369_MONOMER.
- H(+) + 2-hydroxy-6-ketononatrienedioate <=> 2,3-dihydroxy-trans-cinnamate + dioxygen in the intracellular. R06788 (EC 1.13.11.16), encoded by EcE24377A_0372 or MetaCyc_GH7P_370_MONOMER.
- H(+) + NADH(2-) + 2,3-dihydroxy-trans-cinnamate <=> (2E)-3-(cis-5,6-dihydroxycyclohexa-1,3-dien-1-yl)prop-2-enoate + NAD(+) in the intracellular. (2E)-3-(cis-5,6-dihydroxycyclohexa-1,3-dien-1-yl)prop-2-enoate:NAD+ oxidoreductase (EC 1.3.1.87), encoded by EcE24377A_2826 or MetaCyc_GH7P_2807_MONOMER.
- H(+) + NADH(2-) + dioxygen + (2E)-3-phenylprop-2-enoate <=> (2E)-3-(cis-5,6-dihydroxycyclohexa-1,3-dien-1-yl)prop-2-enoate + NAD(+) in the intracellular. trans-cinnamate,NADH:oxygen oxidoreductase (2,3-hydroxylating) (EC 1.14.12.19), encoded by EcE24377A_2824 or EcE24377A_2825 or EcE24377A_2827 or MetaCyc_GH7P_2805_MONOMER.
- H2O + phenylacetaldehyde + NAD(+) <=> 2 H(+) + NADH(2-) + phenylacetate in the intracellular. Phenylacetaldehyde:NAD+ oxidoreductase (EC 1.2.1.39, 1.2.1.5), encoded by EcE24377A_1570 or MetaCyc_GH7P_1558_MONOMER.
- H(+) + NADH(2-) + 3-(2,3-dihydroxyphenyl)propanoate <=> 3-(cis-5,6-dihydroxycyclohexa-1,3-dienyl)propanoate + NAD(+) in the intracellular. 3-(cis-5,6-dihydroxycyclohexa-1,3-dien-1-yl)propanoate:NAD+ oxidoreductase (EC 1.3.1.87), encoded by EcE24377A_2826 or MetaCyc_GH7P_2807_MONOMER.
- H(+) + NADH(2-) + 3-phenylpropionate + dioxygen <=> 3-(cis-5,6-dihydroxycyclohexa-1,3-dienyl)propanoate + NAD(+) in the intracellular. 3-phenylpropanoate,NADH:oxygen oxidoreductase (2,3-hydroxylating) (EC 1.14.12.19), encoded by EcE24377A_2824 or EcE24377A_2825 or EcE24377A_2827 or MetaCyc_GH7P_2805_MONOMER.
- H(+) + NADH(2-) + 3-oxoadipyl-CoA(5-) <=> 3-hydroxyadipyl-CoA + NAD(+) in the intracellular. (S)-3-hydroxyacyl-CoA:NAD+ oxidoreductase (EC 1.1.1.157, 1.1.1.35), encoded by EcE24377A_1580 or EcE24377A_1667 or EcE24377A_2637 or EcE24377A_4365 or MetaCyc_GH7P_1568_MONOMER or MetaCyc_GH7P_1654_MONOMER or MetaCyc_GH7P_2618_MONOMER or MetaCyc_GH7P_4343_MONOMER.
- H2O + 2,3-didehydroadipoyl-CoA <=> 3-hydroxyadipyl-CoA in the intracellular. (3S)-3-hydroxyacyl-CoA hydro-lyase (EC 4.2.1.17), encoded by EcE24377A_1578 or EcE24377A_2637 or EcE24377A_4365.
- H(+) + NADH(2-) + acetyl-CoA(4-) <=> CoA + acetaldehyde + NAD(+) in the intracellular. acetaldehyde:NAD+ oxidoreductase (CoA-acetylating) (EC 1.2.1.10), encoded by EcE24377A_0375 or EcE24377A_1389 or EcE24377A_2732 or MetaCyc_GH7P_1560_MONOMER or MetaCyc_GH7P_4063_MONOMER or MetaCyc_GH7P_373_MONOMER.
- H2O + NAD(+) + L-phenylalanine <=> H(+) + NADH(2-) + NH4(+) + keto-phenylpyruvate in the intracellular. L-phenylalanine:NAD+ oxidoreductase (deaminating) (EC 1.4.1.20, 1.4.1.9), encoded by EcE24377A_1027 or EcE24377A_2312 or EcE24377A_4606.
- H(+) + NADH(2-) + phenylacetaldehyde <=> 2-phenylethanol + NAD(+) in the intracellular. Phenylethylalcohol:NAD+ oxidoreductase (EC 1.1.1.1, 1.1.1.90), encoded by MetaCyc_GH7P_379_MONOMER or MetaCyc_GH7P_1647_MONOMER or MetaCyc_GH7P_3460_MONOMER or MetaCyc_GH7P_1379_MONOMER or MetaCyc_GH7P_4064_MONOMER.
- H2O + dioxygen + phenylethylamine <=> NH4(+) + hydrogen peroxide + phenylacetaldehyde in the intracellular. Phenethylamine:oxygen oxidoreductase (deaminating) (EC 1.4.3.21, 1.4.3.22, 1.4.3.4, 1.4.3.6), encoded by EcE24377A_1571 or MetaCyc_GH7P_1559_MONOMER.
- H2O + D-phenylalanine zwitterion + an oxidized electron acceptor <=> NH4(+) + keto-phenylpyruvate + AH2 in the intracellular. D-phenylalanine:acceptor oxidoreductase (deaminating) (EC 1.4.99.1), encoded by EcE24377A_1334.
- H2O + dioxygen + L-phenylalanine <=> NH4(+) + keto-phenylpyruvate + hydrogen peroxide in the intracellular. L-Phenylalanine:oxygen oxidoreductase (deaminating) (EC 1.4.3.2), encoded by EcE24377A_1027 or EcE24377A_2312 or EcE24377A_4606.
- 2-oxoglutarate + L-phenylalanine <=> keto-phenylpyruvate + L-glutamate in the intracellular. L-Phenylalanine:2-oxoglutarate aminotransferase (EC 2.6.1.1, 2.6.1.24, 2.6.1.42, 2.6.1.5, 2.6.1.57, 2.6.1.58, 2.6.1.60, 2.6.1.7, 2.6.1.9), encoded by EcE24377A_4606 or EcE24377A_2312 or EcE24377A_1027 or MetaCyc_GH7P_4587_MONOMER or MetaCyc_GH7P_1019_MONOMER.
- pyruvate + L-phenylalanine <=> keto-phenylpyruvate + L-alanine zwitterion in the intracellular. L-phenylalanine:pyruvate aminotransferase (EC 2.6.1.58), encoded by EcE24377A_1027 or EcE24377A_2312 or EcE24377A_4606.
- H(+) + keto-phenylpyruvate <=> CO(2) + phenylacetaldehyde in the intracellular. phenylpyruvate carboxy-lyase (phenylacetaldehyde-forming) (EC 4.1.1.-, 4.1.1.43), no gene assigned.
- dioxygen + L-phenylalanine <=> CO(2) + 2-phenylacetamide in the intracellular. L-Phenylalanine:oxygen 2-oxidoreductase (decarboxylating) (EC 1.11.1.21, 1.11.1.7), encoded by EcE24377A_4482.
- H2O + phenylacetaldehyde + NADP(+) <=> H(+) + H(+) + phenylacetate + NADPH in the intracellular. Aldehyde:NADP+ oxidoreductase (EC 1.2.1.39, 1.2.1.5), encoded by EcE24377A_1570.
- diphosphate(3-) + AMP + phenylacetyl-CoA(4-) <=> CoA + ATP + phenylacetate in the intracellular. Phenylacetate:CoA ligase (EC 6.2.1.-, 6.2.1.30), encoded by EcE24377A_1584 or MetaCyc_GH7P_1571_MONOMER.
- H2O + phenylacetyl-CoA(4-) <=> H(+) + CoA + phenylacetate in the intracellular. R09840 (EC 3.1.2.-), encoded by EcE24377A_1581.
- H2O + 2-(1,2-epoxy-1,2-dihydrophenyl)acetyl-CoA + NADP(+) <=> H(+) + dioxygen + phenylacetyl-CoA(4-) + NADPH in the intracellular. phenylacetyl-CoA:oxygen oxidoreductase (1,2-epoxidizing) (EC 1.14.13.149), encoded by EcE24377A_1573 or EcE24377A_1574 or EcE24377A_1575 or EcE24377A_1576 or EcE24377A_1577 or MetaCyc_GH7P_1561_MONOMER.
- oxepin-CoA <=> 2-(1,2-epoxy-1,2-dihydrophenyl)acetyl-CoA in the intracellular. 2-(1,2-epoxy-1,2-dihydrophenyl)acetyl-CoA isomerase (EC 5.3.3.18), encoded by EcE24377A_1579 or MetaCyc_GH7P_1567_MONOMER.
- H2O + oxepin-CoA <=> 3-oxo-5,6-dehydrosuberyl-CoA semialdehyde in the intracellular. 2-oxepin-2(3H)-ylideneacetyl-CoA hydrolyase (EC 3.7.1.16), encoded by EcE24377A_1572 or MetaCyc_GH7P_1560_MONOMER.
- H2O + 3-oxo-5,6-dehydrosuberyl-CoA semialdehyde + NADP(+) <=> 2 H(+) + 3-oxo-5,6-dehydrosuberyl-CoA + NADPH in the intracellular. 3-oxo-5,6-dehydrosuberyl-CoA semialdehyde:NADP+ oxidoreductase (EC 1.17.1.7), encoded by EcE24377A_1572 or MetaCyc_GH7P_1560_MONOMER.
- CoA + 3-oxo-5,6-dehydrosuberyl-CoA <=> acetyl-CoA(4-) + 2,3-didehydroadipoyl-CoA in the intracellular. R09839, encoded by EcE24377A_1579 or EcE24377A_1582.
- CoA + 3-oxoadipyl-CoA(5-) <=> acetyl-CoA(4-) + succinyl-CoA(5-) in the intracellular. Succinyl-CoA:acetyl-CoA C-acyltransferase (EC 2.3.1.-, 2.3.1.16, 2.3.1.174), encoded by EcE24377A_1582 or EcE24377A_2638 or EcE24377A_4364.